One subsystem of Path2Models BMID000000140646, a genome-scale metabolic model of Erwinia amylovora (strain ATCC 49946 / CCPPB 0273 / Ea273 / 27-3): 14 reactions and 12 genes.
The model assigns no subsystems; reactions are grouped by the KEGG pathway of their KEGG reaction, so a group may be only a fragment of its pathway. Arrows are two-way because the pipeline did not curate directions.

1. (S)-3-Hydroxybutanoyl-CoA hydro-lyase, EC 4.2.1.-, 4.2.1.116, 4.2.1.17, 4.2.1.55
   H2O + crotonoyl-CoA(4-) <-> (S)-3-hydroxybutanoyl-CoA(4-)  (intracellular)
   Genes: EAM_0213 or EAM_2346 or MetaCyc_GJAV_795_MONOMER

2. (S)-3-Hydroxybutanoyl-CoA:NAD+ oxidoreductase, EC 1.1.1.157, 1.1.1.211, 1.1.1.35
   H(+) + NADH(2-) + acetoacetyl-CoA(4-) <-> (S)-3-hydroxybutanoyl-CoA(4-) + NAD(+)  (intracellular)
   Genes: EAM_0213 or EAM_2346

3. 2-oxoadipate dehydrogenase complex, EC 1.2.1.52, 1.2.4.2, 1.8.1.4, 2.3.1.61
   CoA + 2-oxoadipate(2-) + NAD(+) <-> NADH(2-) + CO(2) + glutaryl-CoA(5-)  (intracellular)
   Genes: EAM_1172

4. 3-(indol-3-yl)pyruvate carboxy-lyase [(2-indol-3-yl)acetaldehyde-forming], EC 4.1.1.43, 4.1.1.74
   H(+) + 3-(indol-3-yl)pyruvate <-> CO(2) + indole-3-acetaldehyde  (intracellular)
   Genes: EAM_2375

5. L-tryptophan:oxygen 2-oxidoreductase (decarboxylating), EC 1.13.12.3
   dioxygen + L-tryptophan zwitterion <-> CO(2) + H2O + indole-3-acetamide  (intracellular)

6. Indole-3-acetamide amidohydrolase, EC 3.5.1.4
   H2O + indole-3-acetamide <-> NH4(+) + indole-3-acetate  (intracellular)
   Genes: MetaCyc_GJAV_910_MONOMER

7. Indole-3-acetaldehyde:NAD+ oxidoreductase, EC 1.2.1.3
   H2O + indole-3-acetaldehyde + NAD(+) <-> 2 H(+) + NADH(2-) + indole-3-acetate  (intracellular)
   Genes: EAM_2048

8. 5-Hydroxyindoleacetaldehyde:NAD+ oxidoreductase, EC 1.2.1.3
   2 H(+) + NADH(2-) + (5-hydroxyindol-3-yl)acetate <-> (5-hydroxyindol-3-yl)acetaldehyde + H2O + NAD(+)  (intracellular)
   Genes: EAM_2048

9. 5-hydroxyindoleacetaldehyde:oxygen oxidoreductase, EC 1.2.3.1
   H(+) + (5-hydroxyindol-3-yl)acetate + hydrogen peroxide <-> (5-hydroxyindol-3-yl)acetaldehyde + H2O + dioxygen  (intracellular)
   Genes: EAM_2048

10. R02670, EC 1.11.1.21, 1.11.1.6
   2 H(+) + 2 hydrogen peroxide + 2 superoxide + Cinnavalininate <-> 2 3-hydroxyanthranilate + 4 dioxygen  (intracellular)
   Genes: EAM_1736 or EAM_2086

11. substrate,reduced-flaboprotein:oxygen oxidoreductase (RH-hydroxylating or -epoxidizing), EC 1.14.14.1
   H2O + an oxidized flavoprotein + 6-hydroxymelatonin <-> melatonin + a reduced flavoprotein + dioxygen  (intracellular)
   Genes: MetaCyc_GJAV_2162_MONOMER

12. Indole-3-acetamide hydro-lyase, EC 4.2.1.84
   indole-3-acetamide <-> indole-3-acetonitrile + H2O  (intracellular)

13. Acetyl-CoA:acetyl-CoA C-acetyltransferase, EC 2.3.1.16, 2.3.1.9
   CoA + acetoacetyl-CoA(4-) <-> 2 acetyl-CoA(4-)  (intracellular)
   Genes: EAM_0757

14. L-Tryptophan:2-oxoglutarate aminotransferase, EC 2.6.1.27
   2-oxoglutarate + L-tryptophan zwitterion <-> 3-(indol-3-yl)pyruvate + L-glutamate  (intracellular)
   Genes: MetaCyc_GJAV_327_MONOMER

Genes: EAM_0213, EAM_2346, MetaCyc_GJAV_795_MONOMER, EAM_0757, EAM_1736, EAM_2086, EAM_2375, EAM_1172, EAM_2048, MetaCyc_GJAV_910_MONOMER, MetaCyc_GJAV_2162_MONOMER, MetaCyc_GJAV_327_MONOMER

Subsystem: Tryptophan metabolism